One subsystem of reduced_model_S11 (LewisLabUCSD/iCHO3K), a genome-scale metabolic model of an organism or community that the file does not name: 1271 reactions and 128 genes (part 5 of 8).

- h2o + 5z,8z,11z-eicosatrienoyl coenzyme a → coenzyme a + 5z,8z,11z-eicosatrienoic acid in the cytosol. Palmitoyl Coenzyme A Hydrolase, encoded by LOC100753222 or LOC100753824 or Acot7 or Baat or LOC100756541 or Them5 or Them4 or LOC100772859 or LOC100773433 or LOC118238884.
- proton + malonyl coa c24h33n7o19p3s + cis,cis-11,14-eicosadienoyl-coa → co2 + coenzyme a + 3-oxodocasa-cis,cis-13,16-dienoyl coenzyme a in the cytosol. Very-Long-Chain 3-Oxoacyl Coenzyme A Synthase, encoded by Elovl5 or Elovl1 or Elovl4 or Elovl3 or Elovl7 or LOC100763438 or Elovl2.
- proton + nicotinamide adenine dinucleotide phosphate - reduced + 3-oxodocasa-cis,cis-13,16-dienoyl coenzyme a → nicotinamide adenine dinucleotide phosphate + (3s)-hydroxy-docasa-cis,cis-13,16-dienoyl coenzyme a in the cytosol. Very-Long-Chain 3-Oxoacyl Coenzyme A Reductase, encoded by Hsd17b12.
- (3s)-hydroxy-docasa-cis,cis-13,16-dienoyl coenzyme a → h2o + trans,cis,cis-2,13,16-docasatrienoyl coenzyme a in the cytosol. Very-Long-Chain (3R)-3-Hydroxyacyl Coenzyme A Dehydratase, encoded by Hacd3 or Higd2a or Hacd1 or Hacd4 or Hacd2.
- proton + nicotinamide adenine dinucleotide phosphate - reduced + trans,cis,cis-2,13,16-docasatrienoyl coenzyme a → nicotinamide adenine dinucleotide phosphate + 13z,16z-docosadienoyl coenzyme a in the cytosol. Very-Long-Chain Enoyl Coenzyme A Reductase, encoded by Tecr or Tecrl.
- atp c10h12n5o13p3 + coenzyme a + 13z,16z-docosadienoic acid ⇌ amp c10h12n5o7p + diphosphate + 13z,16z-docosadienoyl coenzyme a in the cytosol. Long-Chain-Fatty-Acid Coenzyme A Ligase, encoded by Acsl4 or Acsbg1 or Acsl3 or Acsbg2 or Slc27a2 or Acsl1 or Acsl6 or Acsl5.
- h2o + 13z,16z-docosadienoyl coenzyme a → proton + coenzyme a + 13z,16z-docosadienoic acid in the cytosol. Palmitoyl Coenzyme A Hydrolase, encoded by LOC100753222 or LOC100753824 or Acot7 or Baat or LOC100756541 or Them5 or Them4 or LOC100772859 or LOC100773433 or LOC118238884.
- 20 proton + 14 nicotinamide adenine dinucleotide phosphate - reduced + acetyl-coa + 7 malonyl coa c24h33n7o19p3s → 6 h2o + 7 co2 + 14 nicotinamide adenine dinucleotide phosphate + 8 coenzyme a + hexadecanoate (n-c16:0) in the cytosol. b-ketoacyl synthetase (palmitate, n-C16:0) (EC 2.3.1.41, 2.3.1.85), encoded by Fasn or (Fasn and LOC100763438) or Elovl5 or Elovl2.
- atp c10h12n5o13p3 + coenzyme a + hexadecanoate (n-c16:0) → amp c10h12n5o7p + diphosphate + palmitoyl-coa (n-c16:0coa) in the cytosol. C160 fatty acid activation, encoded by Acsl1 or Acsl3 or Acsbg1 or Acsl4 or Acsl6 or LOC100772169 or Acsbg2 or Acsl5 or LOC100773414 or Slc27a3.
- h2o + palmitoyl-coa (n-c16:0coa) → proton + coenzyme a + hexadecanoate (n-c16:0) in the cytosol. acyl-CoA thioesterase (C16:0), encoded by Acot7 or Acot11 or Acot13 or Acot12 or Them4.
- proton + o2 + nicotinamide adenine dinucleotide phosphate - reduced + palmitoyl-coa (n-c16:0coa) ⇌ 2 h2o + nicotinamide adenine dinucleotide phosphate + hexadec-2-enoyl-CoA in the cytosol. BiGGRxn48, encoded by LOC100751184 or Scd5.
- atp c10h12n5o13p3 + coenzyme a + hexadecenoate (n-c16:1) ⇌ amp c10h12n5o7p + diphosphate + hexadec-2-enoyl-CoA in the cytosol. fatty-acid--CoA ligase (hexadecenoate), encoded by Acsl1 or Acsl3 or Acsbg1 or Acsl4 or Acsl6 or LOC100772169 or Acsbg2 or Acsl5 or LOC100773414 or Slc27a3.
- h2o + hexadec-2-enoyl-CoA → proton + coenzyme a + hexadecenoate (n-c16:1) in the cytosol. acyl-CoA thioesterase (C16:1), encoded by Acot7 or Acot11 or Acot13 or LOC100773433.
- atp c10h12n5o13p3 + coenzyme a + hexadecenoate (n-c16:1) → amp c10h12n5o7p + diphosphate + trans-hexadec-2-enoyl-coa in the cytosol. EC:6.2.1.3, encoded by Acsl4 or Acsl3 or Acsbg2 or Slc27a2 or Acsl1 or Acsl6 or Acsl5.
- proton + hexadec-2-enoyl-CoA + malonyl coa c24h33n7o19p3s → co2 + coenzyme a + 3-oxo-(9Z)-octadecenoyl-CoA in the cytosol. RE3241, encoded by Elovl4 or LOC100763438 or Elovl5 or Elovl2.
- proton + nicotinamide adenine dinucleotide phosphate - reduced + 3-oxo-(9Z)-octadecenoyl-CoA ⇌ nicotinamide adenine dinucleotide phosphate + (S)-3-hyroxy-(9Z)-octadecenoyl-CoA in the cytosol. RE3242, no gene assigned.
- (S)-3-hyroxy-(9Z)-octadecenoyl-CoA ⇌ h2o + (2E,9Z)-octadecadienoyl-CoA(4-) in the cytosol. RE3243, no gene assigned.
- proton + nicotinamide adenine dinucleotide phosphate - reduced + (2E,9Z)-octadecadienoyl-CoA(4-) ⇌ nicotinamide adenine dinucleotide phosphate + octadecenoyl-coa (n-c18:1coa) in the cytosol. RE3244, no gene assigned.
- proton + o2 + nicotinamide adenine dinucleotide phosphate - reduced + octadecenoyl-coa (n-c18:1coa) → 2 h2o + nicotinamide adenine dinucleotide phosphate + 6Z,9Z-octadecadienoyl-CoA in the cytosol. HMR 2359, encoded by Fads2 or Fads1 or Fads3.
- h2o + 6Z,9Z-octadecadienoyl-CoA → proton + coenzyme a + linoelaidic acid (all trans c18:2) in the cytosol. acyl-CoA thioesterase (C18:22), encoded by Acot7 or Acot11 or Acot13 or LOC100773433.
- atp c10h12n5o13p3 + coenzyme a + linoelaidic acid (all trans c18:2) → amp c10h12n5o7p + diphosphate + 6Z,9Z-octadecadienoyl-CoA in the cytosol. fatty-acid--CoA ligase, encoded by Acsl1 or Acsl3 or Acsbg1 or Acsl4 or Acsl6 or LOC100772169 or Acsbg2 or Acsl5 or LOC100773414 or Slc27a3.
- proton + octadecenoyl-coa (n-c18:1coa) + malonyl coa c24h33n7o19p3s → co2 + coenzyme a + (11Z)-3-oxoicosa-11-enoyl-CoA in the cytosol. RE3224, encoded by Elovl4 or LOC100763438 or Elovl5 or Elovl2.
- proton + nicotinamide adenine dinucleotide phosphate - reduced + (11Z)-3-oxoicosa-11-enoyl-CoA ⇌ nicotinamide adenine dinucleotide phosphate + 3(s)-hydroxy-11-cis-eicosenoyl-coa in the cytosol. RE3227, no gene assigned.
- 3(s)-hydroxy-11-cis-eicosenoyl-coa ⇌ h2o + trans,cis-2,11-eicosadienoyl-coa in the cytosol. RE3228, no gene assigned.
- proton + nicotinamide adenine dinucleotide phosphate - reduced + trans,cis-2,11-eicosadienoyl-coa ⇌ nicotinamide adenine dinucleotide phosphate + 11-cis-eicosenoyl-coa in the cytosol. RE3229, no gene assigned.
- atp c10h12n5o13p3 + coenzyme a + 11-cis-eicosenoate ⇌ amp c10h12n5o7p + diphosphate + 11-cis-eicosenoyl-coa in the cytosol. Long-Chain-Fatty-Acid Coenzyme A Ligase, encoded by Acsl4 or Acsbg1 or Acsl3 or Acsbg2 or Slc27a2 or Acsl1 or Acsl6 or Acsl5.
- proton + malonyl coa c24h33n7o19p3s + 11-cis-eicosenoyl-coa → co2 + coenzyme a + 3-oxo-13cis-docosenoyl-coa in the cytosol. RE3225, encoded by Elovl4 or LOC100763438 or Elovl5 or Elovl2.
- proton + nicotinamide adenine dinucleotide phosphate - reduced + 3-oxo-13cis-docosenoyl-coa ⇌ nicotinamide adenine dinucleotide phosphate + 3(s)-hydroxy-13cis-docosenoyl-coa in the cytosol. RE3230, no gene assigned.
- 3(s)-hydroxy-13cis-docosenoyl-coa ⇌ h2o + trans,cis-2,13-docosadienoyl-coa in the cytosol. RE3231, no gene assigned.
- proton + nicotinamide adenine dinucleotide phosphate - reduced + trans,cis-2,13-docosadienoyl-coa ⇌ nicotinamide adenine dinucleotide phosphate + Docosenoyl-CoA in the cytosol. RE3232, no gene assigned.
- proton + Docosenoyl-CoA + malonyl coa c24h33n7o19p3s → co2 + coenzyme a + 3-oxo-cis-15-tetracosaenoyl-coa in the cytosol. RE3226, encoded by Elovl4 or LOC100763438 or Elovl5 or Elovl2.
- proton + nicotinamide adenine dinucleotide phosphate - reduced + 3-oxo-cis-15-tetracosaenoyl-coa ⇌ nicotinamide adenine dinucleotide phosphate + 3(s)-hydroxy-cis-15-tetracosaenoyl-coa in the cytosol. RE3234, no gene assigned.
- 3(s)-hydroxy-cis-15-tetracosaenoyl-coa ⇌ h2o + trans,cis-2,15-tetracosadienoyl-coa in the cytosol. RE3235, no gene assigned.
- proton + nicotinamide adenine dinucleotide phosphate - reduced + trans,cis-2,15-tetracosadienoyl-coa ⇌ nicotinamide adenine dinucleotide phosphate + nervonyl coenzyme a in the cytosol. RE3236, no gene assigned.
- h2o + nervonyl coenzyme a → proton + coenzyme a + nervonic acid in the cytosol. acyl-coenzyme A thioesterase (n-C24:1CoA), encoded by Acot7 or Acot11 or Acot13 or LOC100773433.
- atp c10h12n5o13p3 + coenzyme a + nervonic acid → amp c10h12n5o7p + diphosphate + nervonyl coenzyme a in the cytosol. fatty-acid--CoA ligase, encoded by Slc27a1 or Slc27a2 or Slc27a3 or Slc27a4 or Slc27a5 or Slc27a6.
- h2o + Docosenoyl-CoA ⇌ proton + coenzyme a + 13z)-13-docosenoic acid in the cytosol. acyl-coenzyme A thioesterase (n-C22:1CoA), encoded by Acot7 or Acot11 or Acot13 or LOC100773433.
- atp c10h12n5o13p3 + coenzyme a + 13z)-13-docosenoic acid → amp c10h12n5o7p + diphosphate + Docosenoyl-CoA in the cytosol. fatty-acid--CoA ligase (n-C22:1), encoded by Acsl4 or Acsbg1 or Acsl3 or Acsbg2 or Slc27a2 or Acsl1 or Acsl6 or Acsl5.
- h2o + 11-cis-eicosenoyl-coa ⇌ proton + coenzyme a + 11-cis-eicosenoate in the cytosol. RE3238, no gene assigned.
- proton + o2 + nicotinamide adenine dinucleotide phosphate - reduced + palmitoyl-coa (n-c16:0coa) → 2 h2o + nicotinamide adenine dinucleotide phosphate + 7z-hexadecenoyl coenzyme a in the cytosol. Stearoyl Coenzyme A 9-Desaturase, encoded by LOC100750890 or Scd5.
- atp c10h12n5o13p3 + coenzyme a + 7z-hexadecenoic acid ⇌ amp c10h12n5o7p + diphosphate + 7z-hexadecenoyl coenzyme a in the cytosol. Long-Chain-Fatty-Acid Coenzyme A Ligase, encoded by Acsl4 or Acsbg1 or Acsl3 or Acsbg2 or Slc27a2 or Acsl1 or Acsl6 or Acsl5.
- h2o + 7z-hexadecenoyl coenzyme a → proton + coenzyme a + 7z-hexadecenoic acid in the cytosol. Palmitoyl Coenzyme A Hydrolase, encoded by LOC100753222 or LOC100753824 or Acot7 or Baat or LOC100756541 or Them5 or Them4 or LOC100772859 or LOC100773433 or LOC118238884.
- acyl carrier protein + malonyl coa c24h33n7o19p3s ⇌ coenzyme a + malonyl-[acyl-carrier protein] in the cytosol. Malonyl-CoA-ACP transacylase (EC 2.3.1.-, 2.3.1.0, 2.3.1.39), encoded by Fasn.
- proton + malonyl-[acyl-carrier protein] + propanoyl-acp → co2 + acyl carrier protein + 3-oxopentanoyl-acp in the cytosol. Fatty-Acid Synthase, encoded by Fasn.
- propanoyl-coa + acyl carrier protein → coenzyme a + propanoyl-acp in the cytosol. Fatty-Acid Synthase, encoded by Fasn.
- proton + nicotinamide adenine dinucleotide phosphate - reduced + 3-oxopentanoyl-acp → nicotinamide adenine dinucleotide phosphate + 3-hydroxypentanoyl-acp in the cytosol. Fatty-Acid Synthase, encoded by Fasn.
- 3-hydroxypentanoyl-acp → h2o + (2e)-pentenoyl-acp in the cytosol. Fatty-Acid Synthase, encoded by Fasn.
- proton + nicotinamide adenine dinucleotide phosphate - reduced + (2e)-pentenoyl-acp → nicotinamide adenine dinucleotide phosphate + pentanoyl-acp in the cytosol. Fatty-Acid Synthase, encoded by Fasn.
- proton + malonyl-[acyl-carrier protein] + pentanoyl-acp → co2 + acyl carrier protein + 3-oxoheptanoyl-acp in the cytosol. Fatty-Acid Synthase, encoded by Fasn.
- proton + nicotinamide adenine dinucleotide phosphate - reduced + 3-oxoheptanoyl-acp → nicotinamide adenine dinucleotide phosphate + 3-hydroxyheptanoyl-acp in the cytosol. Fatty-Acid Synthase, encoded by Fasn.
- 3-hydroxyheptanoyl-acp → h2o + (2e)-heptenoyl-acp in the cytosol. Fatty-Acid Synthase, encoded by Fasn.
- proton + nicotinamide adenine dinucleotide phosphate - reduced + (2e)-heptenoyl-acp → nicotinamide adenine dinucleotide phosphate + heptanoyl-acp in the cytosol. Fatty-Acid Synthase, encoded by Fasn.
- proton + malonyl-[acyl-carrier protein] + heptanoyl-acp → co2 + acyl carrier protein + 3-oxononanoyl-acp in the cytosol. Fatty-Acid Synthase, encoded by Fasn.
- proton + nicotinamide adenine dinucleotide phosphate - reduced + 3-oxononanoyl-acp → nicotinamide adenine dinucleotide phosphate + 3-hydroxynonanoyl-acp in the cytosol. Fatty-Acid Synthase, encoded by Fasn.
- 3-hydroxynonanoyl-acp → h2o + (2e)-nonenoyl-acp in the cytosol. Fatty-Acid Synthase, encoded by Fasn.
- proton + nicotinamide adenine dinucleotide phosphate - reduced + (2e)-nonenoyl-acp → nicotinamide adenine dinucleotide phosphate + nonanoyl-acp in the cytosol. Fatty-Acid Synthase, encoded by Fasn.
- proton + malonyl-[acyl-carrier protein] + nonanoyl-acp → co2 + acyl carrier protein + 3-oxoundecanoyl-acp in the cytosol. Fatty-Acid Synthase, encoded by Fasn.
- proton + nicotinamide adenine dinucleotide phosphate - reduced + 3-oxoundecanoyl-acp → nicotinamide adenine dinucleotide phosphate + 3-hydroxyundecanoyl-acp in the cytosol. Fatty-Acid Synthase, encoded by Fasn.
- 3-hydroxyundecanoyl-acp → h2o + (2e)-undecenoyl-acp in the cytosol. Fatty-Acid Synthase, encoded by Fasn.
- proton + nicotinamide adenine dinucleotide phosphate - reduced + (2e)-undecenoyl-acp → nicotinamide adenine dinucleotide phosphate + undecanoyl-acp in the cytosol. Fatty-Acid Synthase, encoded by Fasn.
- proton + malonyl-[acyl-carrier protein] + undecanoyl-acp → co2 + acyl carrier protein + 3-oxotridecanoyl-acp in the cytosol. Fatty-Acid Synthase, encoded by Fasn.
- proton + nicotinamide adenine dinucleotide phosphate - reduced + 3-oxotridecanoyl-acp → nicotinamide adenine dinucleotide phosphate + 3-hydroxytridecanoyl-acp in the cytosol. Fatty-Acid Synthase, encoded by Fasn.
- 3-hydroxytridecanoyl-acp → h2o + (2e)-tridecenoyl-acp in the cytosol. Fatty-Acid Synthase, encoded by Fasn.
- proton + nicotinamide adenine dinucleotide phosphate - reduced + (2e)-tridecenoyl-acp → nicotinamide adenine dinucleotide phosphate + tridecanoyl-acp in the cytosol. Fatty-Acid Synthase, encoded by Fasn.
- h2o + tridecanoyl-acp → tridecanoic acid + acyl carrier protein in the cytosol. Oleoyl-[Acyl-Carrier-Protein] Hydrolase, encoded by Olah or Fasn.
- proton + malonyl-[acyl-carrier protein] + tridecanoyl-acp → co2 + acyl carrier protein + 3-oxopentadecanoyl-acp in the cytosol. Fatty-Acid Synthase, encoded by Fasn.
- proton + nicotinamide adenine dinucleotide phosphate - reduced + 3-oxopentadecanoyl-acp → nicotinamide adenine dinucleotide phosphate + 3-hydroxypentadecanoyl-acp in the cytosol. Fatty-Acid Synthase, encoded by Fasn.
- 3-hydroxypentadecanoyl-acp → h2o + (2e)-pentadecenoyl-acp in the cytosol. Fatty-Acid Synthase, encoded by Fasn.
- proton + nicotinamide adenine dinucleotide phosphate - reduced + (2e)-pentadecenoyl-acp → nicotinamide adenine dinucleotide phosphate + pentadecanoyl-acp in the cytosol. Fatty-Acid Synthase, encoded by Fasn.
- h2o + pentadecanoyl-acp → pentadecanoate c150 c15h29o2 + acyl carrier protein in the cytosol. Oleoyl-[Acyl-Carrier-Protein] Hydrolase, encoded by Olah or Fasn.
- atp c10h12n5o13p3 + coenzyme a + pentadecanoate c150 c15h29o2 → amp c10h12n5o7p + diphosphate + pentadecanoyl coenzyme a in the cytosol. fatty-acid--CoA ligase, encoded by Acsl3.
- h2o + pentadecanoyl coenzyme a → proton + coenzyme a + pentadecanoate c150 c15h29o2 in the cytosol. Palmitoyl Coenzyme A Hydrolase, encoded by LOC100753222 or LOC100753824 or Acot7 or Baat or LOC100756541 or Them5 or Them4 or LOC100772859 or LOC100773433 or LOC118238884.
- proton + malonyl-[acyl-carrier protein] + pentadecanoyl-acp → co2 + acyl carrier protein + 3-oxoheptadecanoyl-acp in the cytosol. Fatty-Acid Synthase, encoded by Fasn.
- proton + nicotinamide adenine dinucleotide phosphate - reduced + 3-oxoheptadecanoyl-acp → nicotinamide adenine dinucleotide phosphate + 3-hydroxyheptadecanoyl-acp in the cytosol. Fatty-Acid Synthase, encoded by Fasn.
- 3-hydroxyheptadecanoyl-acp → h2o + (2e)-heptadecenoyl-acp in the cytosol. Fatty-Acid Synthase, encoded by Fasn.
- proton + nicotinamide adenine dinucleotide phosphate - reduced + (2e)-heptadecenoyl-acp → nicotinamide adenine dinucleotide phosphate + heptadecanoyl-acp in the cytosol. Fatty-Acid Synthase, encoded by Fasn.
- h2o + heptadecanoyl-acp → heptadecanoate c170 c17h33o2 + acyl carrier protein in the cytosol. Oleoyl-[Acyl-Carrier-Protein] Hydrolase, encoded by Olah or Fasn.
- atp c10h12n5o13p3 + coenzyme a + heptadecanoate c170 c17h33o2 → amp c10h12n5o7p + diphosphate + heptadecanoyl coa in the cytosol. fatty-acid--CoA ligase, encoded by Acsl1 or Acsl3 or Acsbg1 or Acsl4 or Acsl6 or LOC100772169 or Acsbg2 or Acsl5 or LOC100773414 or Slc27a3.
- h2o + heptadecanoyl coa → proton + coenzyme a + heptadecanoate c170 c17h33o2 in the cytosol. Palmitoyl Coenzyme A Hydrolase, encoded by LOC100753222 or LOC100753824 or Acot7 or Baat or LOC100756541 or Them5 or Them4 or LOC100772859 or LOC100773433 or LOC118238884.
- proton + gamma-linolenoyl-coa + malonyl coa c24h33n7o19p3s → co2 + coenzyme a + 3-oxo-dihomo-gama-linolenoyl-coa in the cytosol. RE3103, encoded by Elovl4 or LOC100763438 or Elovl5 or Elovl2.
- proton + linoleic coenzyme a + malonyl coa c24h33n7o19p3s → co2 + coenzyme a + 3-oxoeicosa-cis,cis-11,14-dienoyl-coa in the cytosol. RE3161, encoded by Elovl4 or LOC100763438 or Elovl5 or Elovl2.
- proton + nicotinamide adenine dinucleotide phosphate - reduced + 3-oxoeicosa-cis,cis-11,14-dienoyl-coa ⇌ nicotinamide adenine dinucleotide phosphate + (3s)-hydroxy-eicosa-cis,cis-11,14-dienoyl coenzyme a in the cytosol. RE3162, no gene assigned.
- (3s)-hydroxy-eicosa-cis,cis-11,14-dienoyl coenzyme a ⇌ h2o + trans,cis,cis-2,11,14-eicosatrienoyl-coa in the cytosol. RE3163, no gene assigned.
- h2o + trans,cis,cis-2,11,14-eicosatrienoyl-coa → proton + coenzyme a + trans,cis,cis-2,11,14-eicosatrienoic acid in the cytosol. Hydrolysis of Trans, Cis, Cis-2, 11, 14-Eicosatrienoyl Coenzyme A to Trans, Cis, Cis-2, 11, 14-Eicosatrienoic Acid, encoded by LOC100753824 or Acot7 or Acot11 or Acot13.
- proton + dihomo-gamma-linolenyl coenzyme a + malonyl coa c24h33n7o19p3s → co2 + coenzyme a + 3-oxo-docosa-cis,cis,cis-10,13,16-trienoyl-coa in the cytosol. RE3165, encoded by Elovl4 or LOC100763438 or Elovl5 or Elovl2.
- proton + nicotinamide adenine dinucleotide phosphate - reduced + 3-oxo-docosa-cis,cis,cis-10,13,16-trienoyl-coa ⇌ nicotinamide adenine dinucleotide phosphate + 3(s)-hydroxy-10,13,16-all-cis-docosatrienoyl-coa in the cytosol. RE3166, no gene assigned.
- 3(s)-hydroxy-10,13,16-all-cis-docosatrienoyl-coa ⇌ h2o + trans,cis,cis,cis-2,10,13,16-docosatetraenoyl-coa in the cytosol. RE3167, no gene assigned.
- proton + nicotinamide adenine dinucleotide phosphate - reduced + trans,cis,cis,cis-2,10,13,16-docosatetraenoyl-coa ⇌ nicotinamide adenine dinucleotide phosphate + cis,cis,cis-10,13,16-docosatrienoyl-coa in the cytosol. RE3168, no gene assigned.
- atp c10h12n5o13p3 + coenzyme a + 10z,13z,16z-docosatriynoic acid ⇌ amp c10h12n5o7p + diphosphate + cis,cis,cis-10,13,16-docosatrienoyl-coa in the cytosol. Long-Chain-Fatty-Acid Coenzyme A Ligase, encoded by Acsl4 or Acsbg1 or Acsl3 or Acsbg2 or Slc27a2 or Acsl1 or Acsl6 or Acsl5.
- h2o + cis,cis,cis-10,13,16-docosatrienoyl-coa → proton + coenzyme a + 10z,13z,16z-docosatriynoic acid in the cytosol. Palmitoyl Coenzyme A Hydrolase, encoded by LOC100753222 or LOC100753824 or Acot7 or Baat or LOC100756541 or Them5 or Them4 or LOC100772859 or LOC100773433 or LOC118238884.
- flavin adenine dinucleotide oxidized + 9-octadecenoyl-coa; cis-9-octadecenoyl-coa → flavin adenine dinucleotide reduced + (2E,9Z)-octadecadienoyl-CoA(4-) in the mitochondrion. acyl-CoA dehydrogenase (n-9,C18:1), encoded by Acadl or Acadvl or Acad9.
- flavin adenine dinucleotide oxidized → flavin adenine dinucleotide reduced in the mitochondrion. acyl-CoA dehydrogenase (n-3,C18:3), encoded by Acadl or Acadvl or Acad9.
- o2 + eicosatetranoyl-coa; (8z,11z,14z,17z)-eicosatetraenoyl-coa → hydrogen peroxide + eicosa-2e,8z,11z,14z,17z-pentaenoyl-coa in the peroxisome. acyl-CoA oxidase (n-3,C20:4), encoded by Acox1.
- h2o + eicosa-2e,8z,11z,14z,17z-pentaenoyl-coa ⇌ 3(s)-hydroxy-all-cis-8,11,14,17-eicosatetraenoyl-coa in the peroxisome. 3-hydroxyacyl-CoA dehydratase (n-3,C20:4), encoded by Hsd17b4 or Ehhadh.
- nicotinamide adenine dinucleotide + 3(s)-hydroxy-all-cis-8,11,14,17-eicosatetraenoyl-coa → proton + nicotinamide adenine dinucleotide - reduced + 3-oxo-eicosa-8,11,14,17-all-cis-tetraenoyl-coa in the peroxisome. 3-hydroxyacyl-CoA dehydrogenase (n-3,C20:4), encoded by Hsd17b4 or Ehhadh.
- coenzyme a + 3-oxo-eicosa-8,11,14,17-all-cis-tetraenoyl-coa → acetyl-coa + stearidonyl coenzyme a in the peroxisome. acetyl-CoA C-acyltransferase (n-3,C20:4), encoded by LOC100754813 or LOC100753943.
- h2o + stearidonyl coenzyme a → proton + coenzyme a + stearidonic acid c18:4, n-3 in the peroxisome. peroxisomal acyl-CoA thioesterase (C18:4), encoded by Them5 or LOC100773433.
- coenzyme a + atp c10h12n5o13p3 + stearidonic acid c18:4, n-3 → diphosphate + amp c10h12n5o7p + stearidonyl coenzyme a in the peroxisome. fatty-acid--CoA ligase (n-C18:4), encoded by Acsl1 or Acsl3 or Acsl4 or Acsl5 or Acsl6 or Acsbg1 or Acsbg2 or LOC100773414.
- 5 h2o + o2 + 5 coenzyme a + 5 nicotinamide adenine dinucleotide + stearidonyl coenzyme a → hydrogen peroxide + 5 proton + 5 acetyl-coa + 5 nicotinamide adenine dinucleotide - reduced + octanoyl-coa (n-c8:0coa) in the peroxisome. Beta Oxidation of Long Chain Fatty Acid, encoded by (Acox1 and Hsd17b4 and LOC100754813) or (LOC100754813 and Acox1 and Ehhadh) or (Acox1 and LOC100754813 and Ehhadh) or (Hsd17b4 and LOC100754813 and Acox1).
- o2 + octanoyl-coa (n-c8:0coa) → hydrogen peroxide + (2e)-octenoyl coenzyme a in the peroxisome. acyl-CoA oxidase (n-C8:0), encoded by Acox1.
- h2o + (2e)-octenoyl coenzyme a ⇌ (s)-3-hydroxyoctanoyl-coa in the peroxisome. 3-hydroxyacyl-CoA dehydratase (n-C8:0), encoded by Hsd17b4 or Ehhadh.
- nicotinamide adenine dinucleotide + (s)-3-hydroxyoctanoyl-coa → proton + nicotinamide adenine dinucleotide - reduced + 3-oxo-octanoyl coenzyme a in the peroxisome. 3-hydroxyacyl-CoA dehydrogenase (n-C8:0), encoded by Hsd17b4 or Ehhadh.
- coenzyme a + 3-oxo-octanoyl coenzyme a → acetyl-coa + hexanoyl-coa (n-c6:0coa) in the peroxisome. acetyl-CoA C-acyltransferase (n-C8:0), encoded by LOC100754813 or LOC100753943.
- o2 + hexanoyl-coa (n-c6:0coa) → hydrogen peroxide + trans-hex-2-enoyl-coa in the peroxisome. acyl-CoA oxidase (n-C6:0), encoded by Acox1.
- trans-hex-2-enoyl-coa ⇌ 3-hexenoyl coenzyme a in the peroxisome. Dodecenoyl-CoA isomerase (n-3,C8:1), encoded by Eci2 or Ehhadh.
- 3-hexenoyl coenzyme a ⇌ trans-hex-2-enoyl-coa in the peroxisome. Isomerization (C6:1), Peroxisomal, encoded by Ehhadh or Eci2.
- h2o + trans-hex-2-enoyl-coa ⇌ (S)-3-Hydroxyhexanoyl-CoA in the peroxisome. 3-hydroxyacyl-CoA dehydratase (n-C6:0), encoded by Hsd17b4 or Ehhadh.
- nicotinamide adenine dinucleotide + (S)-3-Hydroxyhexanoyl-CoA → proton + nicotinamide adenine dinucleotide - reduced + 3-oxohexanoyl-coa in the peroxisome. 3-hydroxyacyl-CoA dehydrogenase (n-C6:0), encoded by Hsd17b4 or Ehhadh.
- coenzyme a + 3-oxohexanoyl-coa → acetyl-coa + butanoyl-coa in the peroxisome. acetyl-CoA C-acyltransferase (n-C6:0), encoded by LOC100754813 or LOC100753943.
- o2 + butanoyl-coa → hydrogen peroxide + crotonoyl-coa in the peroxisome. Butanoyl-CoA:oxygen 2-oxidoreductase, encoded by Acox1.
- h2o + octanoyl-coa (n-c8:0coa) → proton + coenzyme a + octanoate (n-c8:0) in the peroxisome. peroxisomal acyl-CoA thioesterase (C8:0), encoded by LOC100761464 or Acot7 or LOC100773433 or LOC100773723.
- coenzyme a + atp c10h12n5o13p3 + octanoate (n-c8:0) → diphosphate + amp c10h12n5o7p + octanoyl-coa (n-c8:0coa) in the peroxisome. fatty-acid--CoA ligase (n-C8:0), encoded by LOC100767739 or LOC100767354 or Acsm3 or Acsf2.
- l-carnitine + octanoyl-coa (n-c8:0coa) → coenzyme a + octanoyl carnitine in the peroxisome. Octanoyl-CoA:L-carnitine O-octanoyltransferase EC:2.3.1.137, encoded by Crot or Crat.
- o2 + tetracosatetraenoyl coenzyme a → hydrogen peroxide + 2-trans-9,12,15,18-all-cis-tetracosapentaenoyl-coa in the peroxisome. acyl-CoA oxidase (n-6,C24:4), encoded by Acox1.
- h2o + 2-trans-9,12,15,18-all-cis-tetracosapentaenoyl-coa ⇌ 3(s)-hydroxy-tetracosa-12,15,18,21-all-cis-tetraenoyl-coa in the peroxisome. 3-hydroxyacyl-CoA dehydratase (n-6,C24:4), encoded by Hsd17b4 or Ehhadh.
- nicotinamide adenine dinucleotide + 3(s)-hydroxy-tetracosa-12,15,18,21-all-cis-tetraenoyl-coa → proton + nicotinamide adenine dinucleotide - reduced + 3-oxo-tetracosa-9,12,15,18-all-cis-tetraenoyl-coa in the peroxisome. 3-hydroxyacyl-CoA dehydrogenase (n-6,C24:4), encoded by Hsd17b4 or Ehhadh.
- coenzyme a + 3-oxo-tetracosa-9,12,15,18-all-cis-tetraenoyl-coa → acetyl-coa + adrenyl coenzyme a in the peroxisome. acetyl-CoA C-acyltransferase (n-6,C24:4), encoded by LOC100754813 or LOC100753943.
- o2 + tetracosapentaenoyl coenzyme a, n-6 → hydrogen peroxide + (6Z,9Z,12Z,15Z)-tetracosahexaenoyl-CoA in the peroxisome. acyl-CoA oxidase (n-6,C24:5), encoded by Acox1.
- h2o + (6Z,9Z,12Z,15Z)-tetracosahexaenoyl-CoA ⇌ (S)-3-hydroxy-(6Z,9Z,12Z,15Z,18Z)-tetracosapentaenoyl-CoA in the peroxisome. 3-hydroxyacyl-CoA dehydratase (n-6,C24:5), encoded by Hsd17b4 or Ehhadh.
- nicotinamide adenine dinucleotide + (S)-3-hydroxy-(6Z,9Z,12Z,15Z,18Z)-tetracosapentaenoyl-CoA → proton + nicotinamide adenine dinucleotide - reduced + (6Z,9Z,12Z,15Z,18Z)-3-oxotetracosapentaenoyl-CoA(4-) in the peroxisome. 3-hydroxyacyl-CoA dehydrogenase (n-6,C24:5), encoded by Hsd17b4 or Ehhadh.
- o2 + tetracosahexaenoyl coenzyme a → hydrogen peroxide + coa molecule that has a modified version of the same 24-carbon fatty acid, with a hydroxyl group added at the third carbon position in the peroxisome. acyl-CoA oxidase (n-3,C24:6), encoded by Acox1.
- h2o + coa molecule that has a modified version of the same 24-carbon fatty acid, with a hydroxyl group added at the third carbon position ⇌ (3s)-hydroxy-tetracosa-6,9,12,15,18,21-all-cis-hexaenoyl coenzyme a in the peroxisome. 3-hydroxyacyl-CoA dehydratase (n-3,C24:6), encoded by Hsd17b4 or Ehhadh.
- nicotinamide adenine dinucleotide + (3s)-hydroxy-tetracosa-6,9,12,15,18,21-all-cis-hexaenoyl coenzyme a → proton + nicotinamide adenine dinucleotide - reduced + 3-oxo-(6Z,9Z,12Z,15Z,18Z,21Z)-tetracosahexaenoyl-CoA in the peroxisome. 3-hydroxyacyl-CoA dehydrogenase (n-3,C24:6), encoded by Hsd17b4 or Ehhadh.
- coenzyme a + 3-oxo-(6Z,9Z,12Z,15Z,18Z,21Z)-tetracosahexaenoyl-CoA → acetyl-coa + cervonyl coenzyme a in the peroxisome. acetyl-CoA C-acyltransferase (n-3,C24:6), encoded by LOC100754813 or LOC100753943.
- o2 + cervonyl coenzyme a → hydrogen peroxide + (2E,4Z,7Z,10Z,13Z,16Z,19Z)-docosaheptaenoyl-coenzyme A in the peroxisome. acyl-CoA oxidase (n-3,C22:6), encoded by Acox1.
- h2o + (2E,4Z,7Z,10Z,13Z,16Z,19Z)-docosaheptaenoyl-coenzyme A ⇌ 3(s)-hydroxy-docosa-7,10,13,16-all-cis-tetraenoyl-coa in the peroxisome. 3-hydroxyacyl-CoA dehydratase (n-3,C22:6), encoded by Hsd17b4 or Ehhadh.
- nicotinamide adenine dinucleotide + 3(s)-hydroxy-docosa-7,10,13,16-all-cis-tetraenoyl-coa → proton + nicotinamide adenine dinucleotide - reduced + (7Z,10Z,13Z,16Z)-3-oxodocosatetraenoyl-CoA(4-) in the peroxisome. 3-hydroxyacyl-CoA dehydrogenase (n-3,C22:6), encoded by Hsd17b4 or Ehhadh.
- coenzyme a + (7Z,10Z,13Z,16Z)-3-oxodocosatetraenoyl-CoA(4-) → acetyl-coa + timnodonyl coenzyme a in the peroxisome. acetyl-CoA C-acyltransferase (n-3,C22:6), encoded by LOC100754813 or LOC100753943.
- o2 + timnodonyl coenzyme a → hydrogen peroxide + (2Z,5Z,8Z,11Z,14Z,17Z)-eicosahexaenoyl-CoA in the peroxisome. acyl-CoA oxidase (n-3,C20:5), encoded by Acox1.
- h2o + (2Z,5Z,8Z,11Z,14Z,17Z)-eicosahexaenoyl-CoA ⇌ (S)-3-hyroxy-(5Z,8Z,11Z,14Z,17Z)-eicosapentaenoyl-CoA in the peroxisome. 3-hydroxyacyl-CoA dehydratase (n-3,C20:5), encoded by Hsd17b4 or Ehhadh.
- nicotinamide adenine dinucleotide + (S)-3-hyroxy-(5Z,8Z,11Z,14Z,17Z)-eicosapentaenoyl-CoA → proton + nicotinamide adenine dinucleotide - reduced + 3-oxo-(5Z,8Z,11Z,14Z,17Z)-eicosapentaenoyl-CoA in the peroxisome. 3-hydroxyacyl-CoA dehydrogenase (n-3,C20:5), encoded by Hsd17b4 or Ehhadh.
- coenzyme a + 3-oxo-(5Z,8Z,11Z,14Z,17Z)-eicosapentaenoyl-CoA → acetyl-coa + (3z,6z,9z,12z,15z)-octadecapentaenoyl-coa (c18:5 fatty acyl-coa, derived from c20:5) in the peroxisome. acetyl-CoA C-acyltransferase (n-3,C20:5), encoded by LOC100754813 or LOC100753943.
- (2Z,6Z,9Z,12Z,15Z)-octadecapentenoyl-CoA ⇌ (3z,6z,9z,12z,15z)-octadecapentaenoyl-coa (c18:5 fatty acyl-coa, derived from c20:5) in the peroxisome. Dodecenoyl-CoA isomerase (n-3,C18:5), encoded by Eci2 or Ehhadh.
- h2o + coenzyme a + nicotinamide adenine dinucleotide + (3z,6z,9z,12z,15z)-octadecapentaenoyl-coa (c18:5 fatty acyl-coa, derived from c20:5) → proton + acetyl-coa + nicotinamide adenine dinucleotide - reduced + (4Z,7Z,10Z,13Z)-hexadecatetraenoyl-CoA in the peroxisome. Beta oxidation of fatty acid, encoded by Hsd17b4 or (Ehhadh and Scp2) or LOC100753943 or LOC100754813.
- o2 + (4Z,7Z,10Z,13Z)-hexadecatetraenoyl-CoA → hydrogen peroxide + (2Z,4Z,7Z,10Z,13Z)-hexadecapentenoyl-CoA in the peroxisome. acyl-CoA oxidase (n-3,C16:4), encoded by Acox1.
- proton + nicotinamide adenine dinucleotide phosphate - reduced + (2Z,4Z,7Z,10Z,13Z)-hexadecapentenoyl-CoA ⇌ nicotinamide adenine dinucleotide phosphate + (3Z,7Z,10Z,13Z)-hexadecatetraenoyl-CoA in the peroxisome. 2,4 Dienoyl-CoA reductase (n-3,C16:4), encoded by Decr2 or Pecr.
- (2Z,7Z,10Z,13Z)-hexadecatetraenoyl-CoA ⇌ (3Z,7Z,10Z,13Z)-hexadecatetraenoyl-CoA in the peroxisome. Dodecenoyl-CoA isomerase (n-3,C16:4), encoded by Eci2 or Ehhadh.
- (3Z,7Z,10Z,13Z)-hexadecatetraenoyl-CoA → (2Z,7Z,10Z,13Z)-hexadecatetraenoyl-CoA in the peroxisome. Isomerization (C16:4), Peroxisomal, encoded by Ehhadh or Eci2.
- h2o + (2Z,7Z,10Z,13Z)-hexadecatetraenoyl-CoA ⇌ (S)-3-hydroxy-(7Z,10Z,13Z)-hexadecatrienoyl-CoA in the peroxisome. 3-hydroxyacyl-CoA dehydratase (n-3,C16:3), encoded by Hsd17b4 or Ehhadh.
- nicotinamide adenine dinucleotide + (S)-3-hydroxy-(7Z,10Z,13Z)-hexadecatrienoyl-CoA → proton + nicotinamide adenine dinucleotide - reduced + 3-oxo-(7Z,10Z,13Z)-hexadecatrienoyl-CoA in the peroxisome. 3-hydroxyacyl-CoA dehydrogenase (n-3,C16:3), encoded by Hsd17b4 or Ehhadh.
- coenzyme a + 3-oxo-(7Z,10Z,13Z)-hexadecatrienoyl-CoA → acetyl-coa + cis,cis,cis-5,8,11-tetradecatrienoyl-coa in the peroxisome. acetyl-CoA C-acyltransferase (n-3,C16:3), encoded by LOC100754813 or LOC100753943.
- o2 + cis,cis,cis-5,8,11-tetradecatrienoyl-coa → hydrogen peroxide + (2Z,5Z,8Z,11Z)-tetradecatetraenoyl-CoA in the peroxisome. acyl-CoA oxidase (n-3,C14:3), encoded by Acox1.
- h2o + (2Z,5Z,8Z,11Z)-tetradecatetraenoyl-CoA ⇌ (S)-3-hydroxy-(5Z,8Z,11Z)-tetradecatrienoyl-CoA in the peroxisome. 3-hydroxyacyl-CoA dehydratase (n-3,C14:3), encoded by Hsd17b4 or Ehhadh.
- nicotinamide adenine dinucleotide + (S)-3-hydroxy-(5Z,8Z,11Z)-tetradecatrienoyl-CoA → proton + nicotinamide adenine dinucleotide - reduced + 3-oxo-(5Z,8Z,11Z)-tetradecatrienoyl-CoA in the peroxisome. 3-hydroxyacyl-CoA dehydrogenase (n-3,C14:3), encoded by Hsd17b4 or Ehhadh.
- coenzyme a + 3-oxo-(5Z,8Z,11Z)-tetradecatrienoyl-CoA → acetyl-coa + cis,cis,cis-3,6,9-dodecatrienoyl-coa in the peroxisome. acetyl-CoA C-acyltransferase (n-3,C14:3), encoded by LOC100754813 or LOC100753943.
- (2e,6z,9z)-dodecatrienoyl-coa ⇌ cis,cis,cis-3,6,9-dodecatrienoyl-coa in the peroxisome. Dodecenoyl-CoA isomerase (n-3,C12:3), encoded by Eci2 or Ehhadh.
- h2o + coenzyme a + nicotinamide adenine dinucleotide + cis,cis,cis-3,6,9-dodecatrienoyl-coa → proton + acetyl-coa + nicotinamide adenine dinucleotide - reduced + (4z,7z)-decadienoyl-coa in the peroxisome. Beta oxidation of fatty acid, encoded by Hsd17b4 or (Ehhadh and Scp2) or LOC100753943 or LOC100754813.
- o2 + (4z,7z)-decadienoyl-coa → hydrogen peroxide + 2-trans-4-cis-7-cis-decatrienoyl-coa in the peroxisome. acyl-CoA oxidase (n-3,C10:2), encoded by Acox1.
- proton + nicotinamide adenine dinucleotide phosphate - reduced + 2-trans-4-cis-7-cis-decatrienoyl-coa ⇌ nicotinamide adenine dinucleotide phosphate + (3z,7z)-decadienoyl-coa in the peroxisome. 2,4 Dienoyl-CoA reductase (n-3,C10:2), encoded by Decr2 or Pecr.
- 2-trans-7-cis-decadienoyl-coa ⇌ (3z,7z)-decadienoyl-coa in the peroxisome. Dodecenoyl-CoA isomerase (n-3,C10:2), encoded by Eci2 or Ehhadh.
- (3z,7z)-decadienoyl-coa ⇌ 2-trans-7-cis-decadienoyl-coa in the peroxisome. Isomerization (C10:2), Peroxisomal, encoded by Ehhadh or Eci2.
- h2o + 2-trans-7-cis-decadienoyl-coa ⇌ (S)-3-hydroxy-(7Z)-decanoyl-CoA in the peroxisome. 3-hydroxyacyl-CoA dehydratase (n-3,C10:2), encoded by Hsd17b4 or Ehhadh.
- nicotinamide adenine dinucleotide + (S)-3-hydroxy-(7Z)-decanoyl-CoA → proton + nicotinamide adenine dinucleotide - reduced + (S)-3-oxo-(7Z)-decanoyl-CoA in the peroxisome. 3-hydroxyacyl-CoA dehydrogenase (n-3,C10:2), encoded by Hsd17b4 or Ehhadh.
- coenzyme a + (S)-3-oxo-(7Z)-decanoyl-CoA → acetyl-coa + 5-octenoyl coenzyme a in the peroxisome. acetyl-CoA C-acyltransferase (n-3,C10:2), encoded by LOC100754813 or LOC100753943.
- o2 + 5-octenoyl coenzyme a → hydrogen peroxide + (2e,5z)-octadienoyl-coa in the peroxisome. acyl-CoA oxidase (n-3,C8:1), encoded by Acox1.
- h2o + (2e,5z)-octadienoyl-coa ⇌ 3(S)-hydroxy-(5Z)-Octenoyl-CoA in the peroxisome. 3-hydroxyacyl-CoA dehydratase (n-3,C8:1), encoded by Hsd17b4 or Ehhadh.
- nicotinamide adenine dinucleotide + 3(S)-hydroxy-(5Z)-Octenoyl-CoA → proton + nicotinamide adenine dinucleotide - reduced + 3-oxo-(5Z)-Octenoyl-CoA in the peroxisome. 3-hydroxyacyl-CoA dehydrogenase (n-3,C8:1), encoded by Hsd17b4 or Ehhadh.
- coenzyme a + 3-oxo-(5Z)-Octenoyl-CoA → acetyl-coa + 3-hexenoyl coenzyme a in the peroxisome. acetyl-CoA C-acyltransferase (n-3,C8:1), encoded by LOC100754813 or LOC100753943.
- l-carnitine + 5-octenoyl coenzyme a → coenzyme a + c8:1fatty acyl-carnitine, derived from c18:3 in the peroxisome. Beta oxidation of fatty acid, encoded by Crat or Crot.
- c8:1fatty acyl-carnitine, derived from c18:3 [peroxisome] → c8:1fatty acyl-carnitine, derived from c18:3 [cytosol]. Beta oxidation of fatty acid, no gene assigned.
- c8:1fatty acyl-carnitine, derived from c18:3 [cytosol] → c8:1fatty acyl-carnitine, derived from c18:3 [mitochondrion]. Beta oxidation of fatty acid, encoded by Slc25a20.
- coenzyme a + c8:1fatty acyl-carnitine, derived from c18:3 → l-carnitine + 5-octenoyl coenzyme a in the mitochondrion. C8:1 (from C18:3) transport into the mitochondria, encoded by Cpt2.
- cis,cis,cis-3,6,9-dodecatrienoyl-coa → (2e,6z,9z)-dodecatrienoyl-coa in the peroxisome. Isomerization (C12:3), Peroxisomal, encoded by Ehhadh or Eci2.
- h2o + (2e,6z,9z)-dodecatrienoyl-coa ⇌ (S)-3-hydroxy-(6Z,9Z)-dodecadienoyl-CoA in the peroxisome. 3-hydroxyacyl-CoA dehydratase (n-3,C12:3), encoded by Hsd17b4 or Ehhadh.
- nicotinamide adenine dinucleotide + (S)-3-hydroxy-(6Z,9Z)-dodecadienoyl-CoA → proton + nicotinamide adenine dinucleotide - reduced + (S)-3-hydroxy-(6Z,9Z)-dodecadienoyl-CoA in the peroxisome. 3-hydroxyacyl-CoA dehydrogenase (n-3,C12:3), encoded by Hsd17b4 or Ehhadh.
- coenzyme a + (S)-3-hydroxy-(6Z,9Z)-dodecadienoyl-CoA → acetyl-coa + (4z,7z)-decadienoyl-coa in the peroxisome. acetyl-CoA C-acyltransferase (n-3,C12:3), encoded by LOC100754813 or LOC100753943.
- h2o + coenzyme a + nicotinamide adenine dinucleotide + (2e,6z,9z)-dodecatrienoyl-coa → proton + acetyl-coa + nicotinamide adenine dinucleotide - reduced + (4z,7z)-decadienoyl-coa in the peroxisome. Fatty Acid Beta Oxidation (C12:3->C10:2), Peroxisomal, encoded by (Hsd17b4 or Ehhadh) and (Scp2 or LOC100753943 or LOC100754813).
- h2o + coenzyme a + nicotinamide adenine dinucleotide + timnodonyl coenzyme a → proton + acetyl-coa + nicotinamide adenine dinucleotide - reduced + stearidonyl coenzyme a in the peroxisome. Beta Oxidation of Long Chain Fatty Acid, encoded by (Hsd17b4 or Ehhadh) and (Scp2 or LOC100753943 or LOC100754813).
- o2 + hexacosanoyl coa n c260coa c47h82n7o17p3s → hydrogen peroxide + trans-2,3-dehydrohexacosanoyl-coa in the peroxisome. acyl-CoA oxidase (n-C26:0), encoded by Acox1.
- h2o + trans-2,3-dehydrohexacosanoyl-coa ⇌ 3-hydroxyhexacosanoyl coa in the peroxisome. 3-hydroxyacyl-CoA dehydratase (n-C26:0), encoded by Hsd17b4 or Ehhadh.
- coenzyme a + 3-hydroxyhexacosanoyl coa → acetyl-coa + Lignoceroyl coenzyme A in the peroxisome. acetyl-CoA C-acyltransferase (n-C26:0), encoded by LOC100754813 or LOC100753943.
- o2 + Lignoceroyl coenzyme A → hydrogen peroxide + (2e)-tetracosenoyl-coa in the peroxisome. acyl-CoA oxidase (n-C24:0), encoded by Acox1.

Subsystem: FATTY ACID METABOLISM